# Glycine, serine and threonine metabolism - Flavobacterium psychrophilum 950106-1/1
KEGG pathway fpq00260
Organism: Flavobacterium psychrophilum 950106-1/1 (Prokaryotes > Bacteria > Bacteroidota > Flavobacterium)
Genes are placed on KEGG's reference pathway by orthology. The organism may not use every step.
Class: Metabolism > Amino acid metabolism

[Glycine cleavage system (module M00621, complete in this genome)]
(1) Glycine + Lipoylprotein <=> [Protein]-S8-aminomethyldihydrolipoyllysine + CO2 (R03425, EC 1.4.4.2). Catalysed by glycine cleavage system P protein (glycine dehydrogenase): IB65_06490.
(2) [Protein]-S8-aminomethyldihydrolipoyllysine + Tetrahydrofolate <=> Dihydrolipoylprotein + 5,10-Methylenetetrahydrofolate + Ammonia (R04125, EC 2.1.2.10). Catalysed by glycine cleavage system T protein (aminomethyltransferase): IB65_07650.
(3) Dihydrolipoylprotein => Lipoylprotein. Dihydrolipoylprotein + NAD+ <=> Lipoylprotein + NADH + H+ (R03815, EC 1.8.1.4). Catalysed by dihydrolipoyl dehydrogenase: IB65_03460, IB65_08635.
(4) From the substrate of step 2: Glycine + Tetrahydrofolate => Ammonia + 5,10-Methylenetetrahydrofolate. Glycine + Tetrahydrofolate + NAD+ <=> 5,10-Methylenetetrahydrofolate + Ammonia + CO2 + NADH + H+ (R01221, EC 1.4.1.27). Catalysed by glycine cleavage system P protein (glycine dehydrogenase): IB65_06490; dihydrolipoyl dehydrogenase: IB65_03460, IB65_08635; glycine cleavage system T protein (aminomethyltransferase): IB65_07650; glycine cleavage system H protein: IB65_10675.

[Cysteine biosynthesis, homocysteine + serine => cysteine (module M00338, complete in this genome)]
(1) L-Serine + L-Homocysteine => L-Cystathionine. L-Serine + L-Homocysteine <=> L-Cystathionine + H2O (R01290, EC 4.2.1.22). Catalysed by cystathionine beta-synthase: IB65_05605, IB65_03990.
(2) L-Cystathionine <=> L-Cysteine. L-Cystathionine + H2O <=> L-Cysteine + Ammonia + 2-Oxobutanoate (R01001, EC 4.4.1.1). Catalysed by cystathionine gamma-lyase: IB65_01640.

[Serine biosynthesis, glycerate-3P => serine (module M00020, partly present)]
(1) 3-Phospho-D-glycerate <=> 3-Phosphonooxypyruvate. 3-Phospho-D-glycerate + NAD+ <=> 3-Phosphonooxypyruvate + NADH + H+ (R01513, EC 1.1.1.95). Catalysed by D-3-phosphoglycerate dehydrogenase / 2-oxoglutarate reductase: IB65_00250, IB65_03110.
(2) 3-Phosphonooxypyruvate <=> O-Phospho-L-serine. O-Phospho-L-serine + 2-Oxoglutarate <=> 3-Phosphonooxypyruvate + L-Glutamate (R04173, EC 2.6.1.52). Catalysed by phosphoserine aminotransferase: IB65_03115.
(3) O-Phospho-L-serine => L-Serine. Reaction R00582. No gene is listed for this step.

[Further reactions]
- L-Aspartate => 4-Phospho-L-aspartate. ATP + L-Aspartate <=> ADP + 4-Phospho-L-aspartate (R00480, EC 2.7.2.4). Catalysed by aspartate kinase: IB65_01380.
- 4-Phospho-L-aspartate => L-Aspartate 4-semialdehyde. L-Aspartate 4-semialdehyde + Orthophosphate + NADP+ <=> 4-Phospho-L-aspartate + NADPH + H+ (R02291, EC 1.2.1.11). Catalysed by aspartate-semialdehyde dehydrogenase: IB65_02540.
- Glycine <=> L-Serine. 5,10-Methylenetetrahydrofolate + Glycine + H2O <=> Tetrahydrofolate + L-Serine (R00945, EC 2.1.2.1). Catalysed by glycine hydroxymethyltransferase: glyA (IB65_03330).
- L-Serine => Pyruvate. L-Serine <=> Pyruvate + Ammonia (R00220, EC 4.3.1.17, 4.3.1.19). Catalysed by L-serine dehydratase: IB65_04055; threonine dehydratase: IB65_02110.
- L-Threonine <=> Glycine. L-Threonine <=> Glycine + Acetaldehyde (R00751, EC 4.1.2.48). Catalysed by threonine aldolase: IB65_04005.
- Glycine <=> L-2-Amino-3-oxobutanoic acid. Acetyl-CoA + Glycine <=> CoA + L-2-Amino-3-oxobutanoic acid (R00371, EC 2.3.1.29). Catalysed by glycine C-acetyltransferase: IB65_00715, IB65_08975.
- Glycine <=> L-Allothreonine. L-Allothreonine <=> Glycine + Acetaldehyde (R06171, EC 4.1.2.48). Catalysed by threonine aldolase: IB65_04005.
- L-Threonine => 2-Oxobutanoate. L-Threonine <=> 2-Oxobutanoate + Ammonia (R00996, EC 4.3.1.19). Catalysed by threonine dehydratase: IB65_02110.
- L-Serine => L-Cysteine. L-Serine + Hydrogen sulfide <=> L-Cysteine + H2O (R00891, EC 4.2.1.22). Catalysed by cystathionine beta-synthase: IB65_05605, IB65_03990.
- L-Serine => Phosphatidylserine. CDP-diacylglycerol + L-Serine <=> CMP + Phosphatidylserine (R01800, EC 2.7.8.8). Catalysed by CDP-diacylglycerol---serine O-phosphatidyltransferase: IB65_05825.
- L-Serine => L-Tryptophan. L-Serine + Indoleglycerol phosphate <=> L-Tryptophan + D-Glyceraldehyde 3-phosphate + H2O (R02722, EC 4.2.1.20). Catalysed by tryptophan synthase alpha chain: IB65_02455; tryptophan synthase beta chain: IB65_02460.
- 2-Phospho-D-glycerate <=> 3-Phospho-D-glycerate (R01518, EC 5.4.2.12). Catalysed by 2,3-bisphosphoglycerate-independent phosphoglycerate mutase: IB65_10760.

[Modules complete in this genome]
- Cysteine biosynthesis, homocysteine + serine => cysteine (M00338)
- Glycine cleavage system (M00621)
